AGORA2 Staphylococcus aureus M0584: Phenylalanine metabolism
Organism: Staphylococcus aureus M0584
11 reactions and 11 genes.

reaction | equation | compartment | EC | gene rule | PMID
3-deoxy-D-arabino-heptulosonate 7-phosphate synthetase | D-Erythrose 4-phosphate + Water + Phosphoenolpyruvate => 2-Dehydro-3-deoxy-D-arabino-heptonate 7-phosphate + hydrogenphosphate | cytosol | 4.1.2.15 | unknown genes and UIM_RS12550 | -
3-dehydroquinate synthase | 2-Dehydro-3-deoxy-D-arabino-heptonate 7-phosphate => 3-Dehydroquinate + hydrogenphosphate | cytosol | 4.2.3.4 | UIM_RS10900 | -
3-dehydroquinate dehydratase, irreversible | 3-Dehydroquinate => 3-Dehydroshikimate + Water | cytosol | 4.2.1.10 | UIM_RS07760 | -
shikimate dehydrogenase | 3-Dehydroshikimate + proton + Nicotinamide adenine dinucleotide phosphate - reduced <=> Nicotinamide adenine dinucleotide phosphate + Shikimate | cytosol | 1.1.1.25 | UIM_RS11870 | -
shikimate kinase | ATP + Shikimate => ADP + proton + Shikimate 5-phosphate | cytosol | 2.7.1.71 | 1158537.3.1502_1.peg | -
3-phosphoshikimate 1-carboxyvinyltransferase | Phosphoenolpyruvate + Shikimate 5-phosphate <=> 5-O-(1-Carboxyvinyl)-3-phosphoshikimate + hydrogenphosphate | cytosol | 2.5.1.19 | 1158537.3.1361_6.peg | -
chorismate synthase | 5-O-(1-Carboxyvinyl)-3-phosphoshikimate => chorismate + hydrogenphosphate | cytosol | 4.2.3.5 | 1158537.3.1363.peg | -
chorismate mutase | chorismate => Prephenate | cytosol | 5.4.99.5 | 1158537.3.1696_10.peg | -
L-arogenate:2-oxoglutarate aminotransferase | L-Arogenate + Oxaloacetate <=> L-aspartate + Prephenate | cytosol | 2.6.1.57 | 1158537.3.1893_21.peg or 1158537.3.639_17.peg | -
prephenate dehydratase | proton + Prephenate => Carbon dioxide + Water + keto-phenylpyruvate | cytosol | 4.2.1.51 | 1158537.3.1872_13.peg | -
Phenylalanine Transaminase | 2-Oxoglutarate + L-phenylalanine <=> L-glutamate + keto-phenylpyruvate | cytosol | 2.6.1.1, 2.6.1.42, 2.6.1.5, 2.6.1.57, 2.6.1.58, 2.6.1.9 | 1158537.3.1893_21.peg or 1158537.3.639_17.peg | -

Genes: 1158537.3.1696_10.peg, 1158537.3.1363.peg, UIM_RS12550, UIM_RS10900, UIM_RS07760, 1158537.3.1893_21.peg, 1158537.3.639_17.peg, 1158537.3.1872_13.peg, 1158537.3.1361_6.peg, UIM_RS11870, 1158537.3.1502_1.peg